Lactobacillus paracasei strain FAM18149 (Tjmoutinho/Lactobacillus): Starch and sucrose metabolism
Organism: Lacticaseibacillus paracasei
10 reactions and 15 genes.
The model file names no subsystems; reactions are grouped by the subsystem or pathway that their identifiers have in BiGG, VMH, KEGG or MetaCyc, so a group may be only a fragment of its pathway.

reaction | equation | compartment | EC | gene rule | PMID
rxn00695_c: ATP:alpha-D-glucose-1-phosphate adenylyltransferase | ATP + Glucose-1-phosphate <=> PPi + ADPglucose | cytosol | 2.7.7.27 | 1597_._136_._peg_._1721 and 1597_._136_._peg_._1722 | -
rxn01966_c: alpha,alpha-Trehalose:orthophosphate beta-D-glucosyltransferase | Phosphate + TRHL <=> D-Glucose + beta-D-Glucose 1-phosphate | cytosol | 2.4.1.64 | 1597_._136_._peg_._597 | -
rxn01132_c: Maltose:phosphate 1-beta-D-glucosyltransferase | Phosphate + Maltose <=> D-Glucose + beta-D-Glucose 1-phosphate | cytosol | 2.4.1.8 | 1597_._136_._peg_._597 | -
rxn00606_c: alpha,alpha-Trehalose-6-phosphate phosphoglucohydrolase | H2O + Trehalose 6-phosphate <=> D-Glucose + D-glucose-6-phosphate | cytosol | 3.2.1.122, 3.2.1.93 | 1597_._136_._peg_._208 or 1597_._136_._peg_._210 or 1597_._136_._peg_._2862 or 1597_._136_._peg_._39 | -
rxn05746_c: Maltodextrin glucosidase (maltotriose) | H2O + Amylotriose <=> D-Glucose + Maltose | cytosol | 2.4.1.8, 3.2.1.20 | 1597_._136_._peg_._2349 or 1597_._136_._peg_._591 or 1597_._136_._peg_._592 | -
rxn00022_c: maltose glucohydrolase | H2O + Maltose => 2 D-Glucose | cytosol | 3.2.1.20 | (1597_._136_._peg_._2349 or 1597_._136_._peg_._591 or 1597_._136_._peg_._592) or 1597_._136_._peg_._37 or 1597_._136_._peg_._2983 | -
rxn01967_c: beta-D-Glucose 1-phosphate 1,6-phosphomutase | beta-D-Glucose 1-phosphate <=> beta-D-Glucose 6-phosphate | cytosol | 5.4.2.6 | 1597_._136_._peg_._598 or 1597_._136_._peg_._598 | -
rxn00020_c: cellobiose glucohydrolase | H2O + CELB => 2 beta-D-Glucose | cytosol | 3.2.1.21 | 1597_._136_._peg_._290 | -
rxn01215_c: 3-phospho-D-glyceroyl-phosphate:alpha-D-glucose-1-phosphate 6-phosphotransferase | H+ + Glucose-1-phosphate + 1,3-Bisphospho-D-glycerate <=> 3-Phosphoglycerate + alpha-D-glucose-1,6-biphosphate | cytosol | 2.7.1.106 | 1597_._136_._peg_._1028 | -
rxn00222_c: cellobiose glucohydrolase | H2O + CELB => 2 D-Glucose | cytosol | 3.2.1.21, 3.2.1.74 | 1597_._136_._peg_._290 | -

Genes: 1597_._136_._peg_._2349, 1597_._136_._peg_._591, 1597_._136_._peg_._592, 1597_._136_._peg_._37, 1597_._136_._peg_._2983, 1597_._136_._peg_._1721, 1597_._136_._peg_._1722, 1597_._136_._peg_._597, 1597_._136_._peg_._290, 1597_._136_._peg_._1028, 1597_._136_._peg_._598, 1597_._136_._peg_._208, 1597_._136_._peg_._210, 1597_._136_._peg_._2862, 1597_._136_._peg_._39